Akkermansia muciniphila ATCC BAA 835 (maitevs/proyecto_redes): Glyoxylate and dicarboxylate metabolism
Organism: Akkermansia muciniphila
3 reactions and 2 genes.
The model file names no subsystems; reactions are grouped by the subsystem or pathway that their identifiers have in BiGG, VMH, KEGG or MetaCyc, so a group may be only a fragment of its pathway.

- Tartronate semialdehyde + H+ + NADPH <=> D-glycerate + NADP+ in the cytosol. Tartronate semialdehyde reductase, NADP, encoded by 349741.23.peg.2306.
- Glycolate + O2 => Glyoxylate + Hydrogen peroxide in the cytosol. Glycolate oxidase (EC 1.1.3.15), encoded by 349741.23.peg.1731.
- Tartronate semialdehyde + H+ + NADH => D-glycerate + NAD+ in the cytosol. Tartronate semialdehyde reductase irreversible, encoded by 349741.23.peg.2306.